A KEGG organism pathway
Organism: Pseudoblastomonas flavescens (Prokaryotes > Bacteria > Alphaproteobacteria > Pseudoblastomonas) (part 2 of 7)
Genes are placed on KEGG's reference pathway by orthology. The organism may not use every step.

[Reaction sequence 8]
(1) Cob(II)yrinate a,c diamide <=> Adenosyl cobyrinate a,c diamide. 2 ATP + 2 Cob(II)yrinate a,c diamide + [Reduced NADPH---hemoprotein reductase] <=> 2 Triphosphate + 2 Adenosyl cobyrinate a,c diamide + [Oxidized NADPH---hemoprotein reductase] (R12184, EC 2.5.1.17). Catalysed by cob(I)alamin adenosyltransferase: QQW98_04095; cob(I)alamin adenosyltransferase: cobO (QQW98_06440).
(2) Adenosyl cobyrinate a,c diamide <=> Adenosyl cobyrinate hexaamide. Adenosyl cobyrinate a,c diamide + 4 L-Glutamine + 4 ATP + 4 H2O <=> Adenosyl cobyrinate hexaamide + 4 L-Glutamate + 4 Orthophosphate + 4 ADP (R05225, EC 6.3.5.10). Catalysed by adenosylcobyric acid synthase: QQW98_06415.
(3) Adenosyl cobyrinate hexaamide <=> Adenosyl cobinamide. ATP + Adenosyl cobyrinate hexaamide + (R)-1-Aminopropan-2-ol <=> ADP + Orthophosphate + Adenosyl cobinamide (R07302, EC 6.3.1.10). Catalysed by cobalamin biosynthesis protein CobC: cobD (QQW98_06405); adenosylcobinamide-phosphate synthase: cbiB (QQW98_06410).
(4) Adenosyl cobinamide <=> Adenosyl cobinamide phosphate. Adenosyl cobinamide + ATP <=> Adenosyl cobinamide phosphate + ADP (R05221, EC 2.7.1.156). Catalysed by adenosylcobinamide kinase / adenosylcobinamide-phosphate guanylyltransferase: cobU (QQW98_06400). Alternatively: Adenosyl cobinamide + GTP <=> Adenosyl cobinamide phosphate + GDP (R06558, EC 2.7.1.156). Catalysed by adenosylcobinamide kinase / adenosylcobinamide-phosphate guanylyltransferase: cobU.
Alternative to steps 3-4: Adenosyl cobyrinate hexaamide <=> Adenosyl cobinamide phosphate. Adenosyl cobyrinate hexaamide + D-1-Aminopropan-2-ol O-phosphate + ATP <=> Adenosyl cobinamide phosphate + ADP + Orthophosphate (R06529, EC 6.3.1.10). Catalysed by cobalamin biosynthesis protein CobC: cobD; adenosylcobinamide-phosphate synthase: cbiB.
(5) Adenosyl cobinamide phosphate <=> Adenosine-GDP-cobinamide. Adenosyl cobinamide phosphate + GTP <=> Adenosine-GDP-cobinamide + Diphosphate (R05222, EC 2.7.7.62). Catalysed by adenosylcobinamide kinase / adenosylcobinamide-phosphate guanylyltransferase: cobU.
(6) New starting compound: Dimethylbenzimidazole <=> N1-(5-Phospho-alpha-D-ribosyl)-5,6-dimethylbenzimidazole. Nicotinate D-ribonucleotide + Dimethylbenzimidazole <=> Nicotinate + N1-(5-Phospho-alpha-D-ribosyl)-5,6-dimethylbenzimidazole + H+ (R04148, EC 2.4.2.21). Catalysed by nicotinate-nucleotide--dimethylbenzimidazole phosphoribosyltransferase: cobT (QQW98_06455).
(7) N1-(5-Phospho-alpha-D-ribosyl)-5,6-dimethylbenzimidazole <=> alpha-Ribazole. N1-(5-Phospho-alpha-D-ribosyl)-5,6-dimethylbenzimidazole + H2O <=> alpha-Ribazole + Orthophosphate (R04594, EC 3.1.3.73). Catalysed by alpha-ribazole phosphatase: QQW98_06445.
(8) Adenosine-GDP-cobinamide + alpha-Ribazole <=> Cobamide coenzyme. Cobamide coenzyme + GMP <=> Adenosine-GDP-cobinamide + alpha-Ribazole (R05223, EC 2.7.8.26). Catalysed by adenosylcobinamide-GDP ribazoletransferase: cobS (QQW98_06450).

[Reaction sequence 9]
(1) ADP <=> dADP. dADP + Thioredoxin disulfide + H2O <=> Thioredoxin + ADP (R02017, EC 1.17.4.1). Catalysed by ribonucleoside-diphosphate reductase alpha chain: QQW98_03580; ribonucleoside-diphosphate reductase beta chain: QQW98_03545.
(2) dADP <=> dATP. ATP + dADP <=> ADP + dATP (R01137, EC 2.7.4.6). Catalysed by nucleoside-diphosphate kinase: ndk (QQW98_01480).
(3) New starting compound: GDP <=> dGDP. dGDP + Thioredoxin disulfide + H2O <=> GDP + Thioredoxin (R02019, EC 1.17.4.1). Catalysed by ribonucleoside-diphosphate reductase alpha chain: QQW98_03580; ribonucleoside-diphosphate reductase beta chain: QQW98_03545.
(4) dGDP <=> dGTP. ATP + dGDP <=> ADP + dGTP (R01857, EC 2.7.4.6). Catalysed by nucleoside-diphosphate kinase: ndk.
(5) New starting compound: CDP <=> dCDP. dCDP + Thioredoxin disulfide + H2O <=> Thioredoxin + CDP (R02024, EC 1.17.4.1). Catalysed by ribonucleoside-diphosphate reductase alpha chain: QQW98_03580; ribonucleoside-diphosphate reductase beta chain: QQW98_03545.
(6) dCDP <=> dCTP. ATP + dCDP <=> ADP + dCTP (R02326, EC 2.7.4.6). Catalysed by nucleoside-diphosphate kinase: ndk.
(7) New starting compound: UDP <=> dUDP. dUDP + Thioredoxin disulfide + H2O <=> Thioredoxin + UDP (R02018, EC 1.17.4.1). Catalysed by ribonucleoside-diphosphate reductase alpha chain: QQW98_03580; ribonucleoside-diphosphate reductase beta chain: QQW98_03545.
(8) dUDP <=> dUTP. ATP + dUDP <=> ADP + dUTP (R02331, EC 2.7.4.6). Catalysed by nucleoside-diphosphate kinase: ndk.

[Reaction sequence 10]
(1) Oxaloacetate <=> Phosphoenolpyruvate. ATP + Oxaloacetate <=> ADP + Phosphoenolpyruvate + CO2 (R00341, EC 4.1.1.49). Catalysed by phosphoenolpyruvate carboxykinase (ATP): QQW98_01045.
(2) Phosphoenolpyruvate <=> 2-Phospho-D-glycerate. 2-Phospho-D-glycerate <=> Phosphoenolpyruvate + H2O (R00658, EC 4.2.1.11). Catalysed by enolase 1/2/3: eno (QQW98_12050).
(3) 2-Phospho-D-glycerate <=> 3-Phospho-D-glycerate (R01518, EC 5.4.2.11). Catalysed by 2,3-bisphosphoglycerate-dependent phosphoglycerate mutase: gpmA (QQW98_04635).
(4) 3-Phospho-D-glycerate <=> 3-Phospho-D-glyceroyl phosphate. ATP + 3-Phospho-D-glycerate <=> ADP + 3-Phospho-D-glyceroyl phosphate (R01512, EC 2.7.2.3). Catalysed by phosphoglycerate kinase: QQW98_12535.
(5) 3-Phospho-D-glyceroyl phosphate <=> D-Glyceraldehyde 3-phosphate. D-Glyceraldehyde 3-phosphate + Orthophosphate + NAD+ <=> 3-Phospho-D-glyceroyl phosphate + NADH + H+ (R01061, EC 1.2.1.12). Catalysed by glyceraldehyde 3-phosphate dehydrogenase (phosphorylating): gap (QQW98_12540).
(6) D-Glyceraldehyde 3-phosphate <=> Glycerone phosphate (R01015, EC 5.3.1.1). Catalysed by triosephosphate isomerase (TIM): tpiA (QQW98_11130).
(7) Glycerone phosphate + D-Glyceraldehyde 3-phosphate <=> D-Fructose 1,6-bisphosphate. D-Fructose 1,6-bisphosphate <=> Glycerone phosphate + D-Glyceraldehyde 3-phosphate (R01068, EC 4.1.2.13). Catalysed by fructose-bisphosphate aldolase, class I: QQW98_12520.
(8) D-Fructose 1,6-bisphosphate <=> D-Fructose 6-phosphate. D-Fructose 1,6-bisphosphate + H2O <=> D-Fructose 6-phosphate + Orthophosphate (R00762, EC 3.1.3.11). Catalysed by fructose-1,6-bisphosphatase II / sedoheptulose-1,7-bisphosphatase: glpX (QQW98_04440).

[Reaction sequence 11]
(1) Phosphoenolpyruvate + D-Erythrose 4-phosphate <=> 2-Dehydro-3-deoxy-D-arabino-heptonate 7-phosphate. Phosphoenolpyruvate + D-Erythrose 4-phosphate + H2O <=> 2-Dehydro-3-deoxy-D-arabino-heptonate 7-phosphate + Orthophosphate (R01826, EC 2.5.1.54). Catalysed by 3-deoxy-7-phosphoheptulonate synthase: QQW98_01040.
(2) 2-Dehydro-3-deoxy-D-arabino-heptonate 7-phosphate <=> 3-Dehydroquinate. 2-Dehydro-3-deoxy-D-arabino-heptonate 7-phosphate <=> 3-Dehydroquinate + Orthophosphate (R03083, EC 4.2.3.4). Catalysed by 3-dehydroquinate synthase: aroB (QQW98_13055).
(3) 3-Dehydroquinate <=> 3-Dehydroshikimate. 3-Dehydroquinate <=> 3-Dehydroshikimate + H2O (R03084, EC 4.2.1.10). Catalysed by 3-dehydroquinate dehydratase II: QQW98_13690.
(4) 3-Dehydroshikimate <=> Shikimate. Shikimate + NADP+ <=> 3-Dehydroshikimate + NADPH + H+ (R02413, EC 1.1.1.25). Catalysed by shikimate dehydrogenase: aroE (QQW98_05070).
(5) Shikimate <=> Shikimate 3-phosphate. ATP + Shikimate <=> ADP + Shikimate 3-phosphate (R02412, EC 2.7.1.71). Catalysed by shikimate kinase: QQW98_13050.
(6) Shikimate 3-phosphate <=> 5-O-(1-Carboxyvinyl)-3-phosphoshikimate. Phosphoenolpyruvate + Shikimate 3-phosphate <=> Orthophosphate + 5-O-(1-Carboxyvinyl)-3-phosphoshikimate (R03460, EC 2.5.1.19). Catalysed by 3-phosphoshikimate 1-carboxyvinyltransferase: aroA (QQW98_10480).
(7) 5-O-(1-Carboxyvinyl)-3-phosphoshikimate <=> Chorismate. 5-O-(1-Carboxyvinyl)-3-phosphoshikimate <=> Chorismate + Orthophosphate (R01714, EC 4.2.3.5). Catalysed by chorismate synthase: aroC (QQW98_07240).

[Reaction sequence 12]
(1) D-Fructose 6-phosphate <=> D-Glucosamine 6-phosphate. L-Glutamine + D-Fructose 6-phosphate <=> L-Glutamate + D-Glucosamine 6-phosphate (R00768, EC 2.6.1.16). Catalysed by glutamine---fructose-6-phosphate transaminase (isomerizing): glmS (QQW98_01415).
(2) D-Glucosamine 6-phosphate <=> alpha-D-Glucosamine 1-phosphate. alpha-D-Glucosamine 1-phosphate <=> D-Glucosamine 6-phosphate (R02060, EC 5.4.2.10). Catalysed by phosphoglucosamine mutase: glmM (QQW98_07495).
(3) alpha-D-Glucosamine 1-phosphate <=> N-Acetyl-alpha-D-glucosamine 1-phosphate. Acetyl-CoA + alpha-D-Glucosamine 1-phosphate <=> CoA + N-Acetyl-alpha-D-glucosamine 1-phosphate (R05332, EC 2.3.1.157). Catalysed by bifunctional UDP-N-acetylglucosamine pyrophosphorylase / glucosamine-1-phosphate N-acetyltransferase: glmU (QQW98_01430).
(4) N-Acetyl-alpha-D-glucosamine 1-phosphate <=> UDP-N-acetyl-alpha-D-glucosamine. UTP + N-Acetyl-alpha-D-glucosamine 1-phosphate <=> Diphosphate + UDP-N-acetyl-alpha-D-glucosamine (R00416, EC 2.7.7.23). Catalysed by bifunctional UDP-N-acetylglucosamine pyrophosphorylase / glucosamine-1-phosphate N-acetyltransferase: glmU.
(5) UDP-N-acetyl-alpha-D-glucosamine <=> UDP-N-acetyl-3-(1-carboxyvinyl)-D-glucosamine. Phosphoenolpyruvate + UDP-N-acetyl-alpha-D-glucosamine <=> UDP-N-acetyl-3-(1-carboxyvinyl)-D-glucosamine + Orthophosphate (R00660, EC 2.5.1.7). Catalysed by UDP-N-acetylglucosamine 1-carboxyvinyltransferase: murA (QQW98_05860).
(6) UDP-N-acetyl-3-(1-carboxyvinyl)-D-glucosamine <=> UDP-N-acetylmuramate. UDP-N-acetylmuramate + NAD+ <=> UDP-N-acetyl-3-(1-carboxyvinyl)-D-glucosamine + NADH + H+ (R03191, EC 1.3.1.98). Catalysed by UDP-N-acetylmuramate dehydrogenase: murB (QQW98_02180). Alternatively: UDP-N-acetylmuramate + NADP+ <=> UDP-N-acetyl-3-(1-carboxyvinyl)-D-glucosamine + NADPH + H+ (R03192, EC 1.3.1.98). Catalysed by UDP-N-acetylmuramate dehydrogenase: murB.

[Reaction sequence 13]
(1) Chorismate <=> Anthranilate. Chorismate + Ammonia <=> Anthranilate + Pyruvate + H2O (R00985, EC 4.1.3.27). Catalysed by anthranilate synthase component I: trpE (QQW98_11120); anthranilate synthase component II: QQW98_11105. Alternatively: Chorismate + L-Glutamine <=> Anthranilate + Pyruvate + L-Glutamate (R00986, EC 4.1.3.27). Catalysed by anthranilate synthase component I: trpE; anthranilate synthase component II: QQW98_11105.
(2) Anthranilate <=> N-(5-Phospho-D-ribosyl)anthranilate. N-(5-Phospho-D-ribosyl)anthranilate + Diphosphate <=> Anthranilate + 5-Phospho-alpha-D-ribose 1-diphosphate (R01073, EC 2.4.2.18). Catalysed by anthranilate phosphoribosyltransferase: trpD (QQW98_11100).
(3) N-(5-Phospho-D-ribosyl)anthranilate <=> 1-(2-Carboxyphenylamino)-1-deoxy-D-ribulose 5-phosphate (R03509, EC 5.3.1.24). Catalysed by phosphoribosylanthranilate isomerase: QQW98_10400.
(4) 1-(2-Carboxyphenylamino)-1-deoxy-D-ribulose 5-phosphate <=> Indoleglycerol phosphate. 1-(2-Carboxyphenylamino)-1-deoxy-D-ribulose 5-phosphate <=> Indoleglycerol phosphate + CO2 + H2O (R03508, EC 4.1.1.48). Catalysed by indole-3-glycerol phosphate synthase: trpC (QQW98_11095).
(5) Indoleglycerol phosphate <=> L-Tryptophan. L-Serine + Indoleglycerol phosphate <=> L-Tryptophan + D-Glyceraldehyde 3-phosphate + H2O (R02722, EC 4.2.1.20). Catalysed by tryptophan synthase alpha chain: trpA (QQW98_10390); tryptophan synthase beta chain: trpB (QQW98_10395).

[Reaction sequence 14]
(1) L-Glutamate <=> N-Acetyl-L-glutamate. Acetyl-CoA + L-Glutamate <=> CoA + N-Acetyl-L-glutamate (R00259, EC 2.3.1.1). Catalysed by glutamate N-acetyltransferase / amino-acid N-acetyltransferase: argJ (QQW98_12925).
(2) N-Acetyl-L-glutamate <=> N-Acetyl-L-glutamate 5-phosphate. ATP + N-Acetyl-L-glutamate <=> ADP + N-Acetyl-L-glutamate 5-phosphate (R02649, EC 2.7.2.8). Catalysed by acetylglutamate kinase: argB (QQW98_03515).
(3) N-Acetyl-L-glutamate 5-phosphate <=> N-Acetyl-L-glutamate 5-semialdehyde. N-Acetyl-L-glutamate 5-semialdehyde + Orthophosphate + NADP+ <=> N-Acetyl-L-glutamate 5-phosphate + NADPH + H+ (R03443, EC 1.2.1.38). Catalysed by N-acetyl-gamma-glutamyl-phosphate reductase: argC (QQW98_02310).
(4) N-Acetyl-L-glutamate 5-semialdehyde <=> N-Acetylornithine. N-Acetylornithine + 2-Oxoglutarate <=> N-Acetyl-L-glutamate 5-semialdehyde + L-Glutamate (R02283, EC 2.6.1.11). Catalysed by acetylornithine/N-succinyldiaminopimelate aminotransferase: QQW98_04350.
(5) N-Acetylornithine <=> L-Ornithine. N-Acetylornithine + H2O <=> Acetate + L-Ornithine (R00669, EC 3.5.1.16). Catalysed by acetylornithine deacetylase: argE (QQW98_00940). Alternatively: N-Acetylornithine + L-Glutamate <=> L-Ornithine + N-Acetyl-L-glutamate (R02282, EC 2.3.1.35). Catalysed by glutamate N-acetyltransferase / amino-acid N-acetyltransferase: argJ.

[Reaction sequence 15]
(1) Acetyl-CoA + Oxaloacetate <=> Citrate. Reaction R00351 (QQW98_11075), as in step 1 of reaction sequence 2.
(2) Citrate <=> cis-Aconitate. Reaction R01325 (acnA), as in step 2 of reaction sequence 2.
(3) cis-Aconitate <=> Isocitrate. Reaction R01900 (acnA), as in step 2 of reaction sequence 2.
(4) Isocitrate <=> Glyoxylate. Isocitrate <=> Succinate + Glyoxylate (R00479, EC 4.1.3.1). Catalysed by isocitrate/methylisocitrate lyase: QQW98_12440.
(5) Acetyl-CoA + Glyoxylate <=> (S)-Malate. (S)-Malate + CoA <=> Acetyl-CoA + H2O + Glyoxylate (R00472, EC 2.3.3.9). Catalysed by malate synthase: QQW98_01525.
(6) (S)-Malate <=> Oxaloacetate. Reaction R00342 (mdh), as in step 10 of reaction sequence 2.

[Reaction sequence 16]
(1) L-Aspartate <=> 4-Phospho-L-aspartate. Reaction R00480 (QQW98_06265), as in step 1 of reaction sequence 7.
(2) 4-Phospho-L-aspartate <=> L-Aspartate 4-semialdehyde. Reaction R02291 (QQW98_10530), as in step 2 of reaction sequence 7.
(3) L-Aspartate 4-semialdehyde <=> L-Homoserine. L-Homoserine + NAD+ <=> L-Aspartate 4-semialdehyde + NADH + H+ (R01773, EC 1.1.1.3). Catalysed by homoserine dehydrogenase: QQW98_04450. Alternatively: L-Homoserine + NADP+ <=> L-Aspartate 4-semialdehyde + NADPH + H+ (R01775, EC 1.1.1.3). Catalysed by homoserine dehydrogenase: QQW98_04450.
(4) L-Homoserine <=> O-Phospho-L-homoserine. ATP + L-Homoserine <=> ADP + O-Phospho-L-homoserine (R01771, EC 2.7.1.39). Catalysed by homoserine kinase type II: thrB (QQW98_02435).
(5) O-Phospho-L-homoserine <=> L-Threonine. O-Phospho-L-homoserine + H2O <=> L-Threonine + Orthophosphate (R01466, EC 4.2.3.1). Catalysed by threonine synthase: thrC (QQW98_09685).

[Reaction sequence 17 (genes listed for only part of it)]
(1) Geranylgeranyl diphosphate <=> Prephytoene diphosphate. 2 Geranylgeranyl diphosphate <=> Diphosphate + Prephytoene diphosphate (R02065, EC 2.5.1.32). Catalysed by 15-cis-phytoene synthase: QQW98_08575.
(2) Prephytoene diphosphate <=> 15-cis-Phytoene. Prephytoene diphosphate <=> Diphosphate + 15-cis-Phytoene (R04218, EC 2.5.1.32). Catalysed by 15-cis-phytoene synthase: QQW98_08575.
(3) 15-cis-Phytoene <=> 15,9'-dicis-Phytofluene. Reaction R09653. No gene is listed for this step.
(4) 15,9'-dicis-Phytofluene <=> 9,15,9'-tricis-zeta-Carotene. Reaction R09654. No gene is listed for this step.
(5) 9,15,9'-tricis-zeta-Carotene <=> 9,9'-dicis-zeta-Carotene. Reaction R09655. No gene is listed for this step.
(6) 9,9'-dicis-zeta-Carotene <=> 7,9,9'-tricis-Neurosporene. Reaction R09656. No gene is listed for this step.
(7) 7,9,9'-tricis-Neurosporene <=> 7,9,7',9'-tetracis-Lycopene. Reaction R09658. No gene is listed for this step.
(8) 7,9,7',9'-tetracis-Lycopene <=> Lycopene. Reaction R07512. No gene is listed for this step.
(9) From the product of step 2: 15-cis-Phytoene <=> all-trans-Phytofluene. 15-cis-Phytoene + Acceptor <=> all-trans-Phytofluene + Reduced acceptor (R09692, EC 1.3.99.28, 1.3.99.29, 1.3.99.31). Catalysed by phytoene desaturase: QQW98_08590.
(10) all-trans-Phytofluene <=> all-trans-zeta-Carotene. all-trans-Phytofluene + Acceptor <=> all-trans-zeta-Carotene + Reduced acceptor (R04787, EC 1.3.99.28, 1.3.99.29, 1.3.99.31). Catalysed by phytoene desaturase: QQW98_08590.
(11) all-trans-zeta-Carotene <=> all-trans-Neurosporene. all-trans-zeta-Carotene + Reduced acceptor + Oxygen <=> all-trans-Neurosporene + 2 H2O + Acceptor (R04798, EC 1.3.99.26, 1.3.99.28, 1.3.99.31). Catalysed by phytoene desaturase: QQW98_08590.
(12) all-trans-Neurosporene <=> Lycopene. all-trans-Neurosporene + Reduced acceptor + Oxygen <=> Lycopene + Acceptor + 2 H2O (R04800, EC 1.3.99.26, 1.3.99.31). Catalysed by phytoene desaturase: QQW98_08590.

[Reaction sequence 18]
(1) UDP <=> dUDP. Reaction R02018 (QQW98_03580, QQW98_03545), as in step 7 of reaction sequence 9.
(2) dUDP <=> dUTP. Reaction R02331 (ndk), as in step 8 of reaction sequence 9.
(3) dUTP <=> dUMP. dUTP + H2O <=> dUMP + Diphosphate (R02100, EC 3.6.1.23). Catalysed by dUTP diphosphatase: dut (QQW98_07190).
(4) dUMP <=> dTMP. dUMP + 5,10-Methylenetetrahydrofolate <=> Dihydrofolate + dTMP (R02101, EC 2.1.1.45). Catalysed by thymidylate synthase: QQW98_12595.
(5) dTMP <=> dTDP. ATP + dTMP <=> ADP + dTDP (R02094, EC 2.7.4.9). Catalysed by dTMP kinase: tmk (QQW98_11450).
(6) dTDP <=> dTTP. ATP + dTDP <=> ADP + dTTP (R02093, EC 2.7.4.6). Catalysed by nucleoside-diphosphate kinase: ndk.

[Reaction sequence 19 (genes listed for only part of it)]
(1) AMP <=> IMP. Reaction R00181. No gene is listed for this step.
(2) IMP <=> Inosine. IMP + H2O <=> Inosine + Orthophosphate (R01126, EC 3.1.3.5). Catalysed by 5'/3'-nucleotidase: surE (QQW98_07905).
(3) From the substrate of step 1: AMP <=> Adenosine. AMP + H2O <=> Adenosine + Orthophosphate (R00183, EC 3.1.3.5). Catalysed by 5'/3'-nucleotidase: surE.
(4) Adenosine <=> Inosine. Adenosine + H2O <=> Inosine + Ammonia (R01560, EC 3.5.4.4). Catalysed by purine-nucleoside/S-methyl-5'-thioadenosine phosphorylase / adenosine deaminase: pgeF (QQW98_04590).
(5) Inosine <=> Hypoxanthine. Inosine + Orthophosphate <=> Hypoxanthine + alpha-D-Ribose 1-phosphate (R01863, EC 2.4.2.1). Catalysed by purine-nucleoside/S-methyl-5'-thioadenosine phosphorylase / adenosine deaminase: pgeF.
(6) Hypoxanthine <=> Xanthine. Hypoxanthine + NAD+ + H2O <=> Xanthine + NADH + H+ (R01768, EC 1.17.1.4). Catalysed by xanthine dehydrogenase YagR molybdenum-binding subunit: QQW98_07640; xanthine dehydrogenase YagS FAD-binding subunit: QQW98_07635; xanthine dehydrogenase YagT iron-sulfur-binding subunit: QQW98_07630.
(7) Xanthine <=> Urate. Xanthine + NAD+ + H2O <=> Urate + NADH + H+ (R02103, EC 1.17.1.4). Catalysed by xanthine dehydrogenase YagR molybdenum-binding subunit: QQW98_07640; xanthine dehydrogenase YagS FAD-binding subunit: QQW98_07635; xanthine dehydrogenase YagT iron-sulfur-binding subunit: QQW98_07630.

[Reaction sequence 20]
(1) IMP <=> Xanthosine 5'-phosphate. IMP + NAD+ + H2O <=> Xanthosine 5'-phosphate + NADH + H+ (R01130, EC 1.1.1.205). Catalysed by IMP dehydrogenase: guaB (QQW98_10820).
(2) Xanthosine 5'-phosphate <=> GMP. ATP + Xanthosine 5'-phosphate + Ammonia <=> AMP + Diphosphate + GMP (R01230, EC 6.3.5.2). Catalysed by GMP synthase (glutamine-hydrolysing): guaA (QQW98_03670). Alternatively: ATP + Xanthosine 5'-phosphate + L-Glutamine + H2O <=> AMP + Diphosphate + GMP + L-Glutamate (R01231, EC 6.3.5.2). Catalysed by GMP synthase (glutamine-hydrolysing): guaA.
(3) GMP <=> GDP. ATP + GMP <=> ADP + GDP (R00332, EC 2.7.4.8). Catalysed by guanylate kinase: gmk (QQW98_08805).
(4) GDP <=> GTP. ATP + GDP <=> ADP + GTP (R00330, EC 2.7.4.6). Catalysed by nucleoside-diphosphate kinase: ndk.

[Reaction sequence 21]
(1) UMP <=> UDP. ATP + UMP <=> ADP + UDP (R00158, EC 2.7.4.22). Catalysed by uridylate kinase: pyrH (QQW98_13495).
(2) UDP <=> UTP. ATP + UDP <=> ADP + UTP (R00156, EC 2.7.4.6). Catalysed by nucleoside-diphosphate kinase: ndk.
(3) UTP <=> CTP. ATP + UTP + Ammonia <=> ADP + Orthophosphate + CTP (R00571, EC 6.3.4.2). Catalysed by CTP synthase: QQW98_11140. Alternatively: ATP + UTP + L-Glutamine + H2O <=> ADP + Orthophosphate + CTP + L-Glutamate (R00573, EC 6.3.4.2). Catalysed by CTP synthase: QQW98_11140.
(4) CTP <=> CDP. ATP + CDP <=> ADP + CTP (R00570, EC 2.7.4.6). Catalysed by nucleoside-diphosphate kinase: ndk.

[Reaction sequence 22]
(1) L-Tyrosine <=> 3-(4-Hydroxyphenyl)pyruvate. L-Tyrosine + 2-Oxoglutarate <=> 3-(4-Hydroxyphenyl)pyruvate + L-Glutamate (R00734, EC 2.6.1.57, 2.6.1.9). Catalysed by histidinol-phosphate aminotransferase: QQW98_03345; aromatic-amino-acid transaminase: QQW98_02830.
(2) 3-(4-Hydroxyphenyl)pyruvate <=> Homogentisate. 3-(4-Hydroxyphenyl)pyruvate + Oxygen <=> Homogentisate + CO2 (R02521, EC 1.13.11.27). Catalysed by 4-hydroxyphenylpyruvate dioxygenase: hppD (QQW98_11180).
(3) Homogentisate <=> 4-Maleylacetoacetate. Homogentisate + Oxygen <=> 4-Maleylacetoacetate (R02519, EC 1.13.11.5). Catalysed by homogentisate 1,2-dioxygenase: hmgA (QQW98_03080).
(4) 4-Maleylacetoacetate <=> 4-Fumarylacetoacetate (R03181, EC 5.2.1.2). Catalysed by maleylacetoacetate isomerase: maiA (QQW98_07160).
(5) 4-Fumarylacetoacetate <=> Acetoacetate + Fumarate. Acetoacetate + Fumarate <=> 4-Fumarylacetoacetate + H2O (R01364, EC 3.7.1.2). Catalysed by fumarylacetoacetate (FAA) hydrolase: QQW98_03075.

[Reaction sequence 23]
(1) L-Aspartate <=> Iminoaspartate. L-Aspartate + Oxygen <=> Iminoaspartate + Hydrogen peroxide (R00481, EC 1.4.3.16). Catalysed by L-aspartate oxidase: nadB (QQW98_03605).
(2) Iminoaspartate <=> Quinolinate. Quinolinate + 2 H2O + Orthophosphate <=> Iminoaspartate + Glycerone phosphate (R04292, EC 2.5.1.72). Catalysed by quinolinate synthase: nadA (QQW98_07785).
(3) Quinolinate <=> Nicotinate D-ribonucleotide. Nicotinate D-ribonucleotide + Diphosphate + CO2 <=> Quinolinate + 5-Phospho-alpha-D-ribose 1-diphosphate (R03348, EC 2.4.2.19). Catalysed by nicotinate-nucleotide pyrophosphorylase (carboxylating): nadC (QQW98_05415).
(4) Nicotinate D-ribonucleotide <=> Deamino-NAD+. ATP + Nicotinate D-ribonucleotide <=> Diphosphate + Deamino-NAD+ (R03005, EC 2.7.7.18). Catalysed by nicotinate-nucleotide adenylyltransferase: QQW98_04855.
(5) Deamino-NAD+ <=> NAD+. ATP + Deamino-NAD+ + Ammonia <=> AMP + Diphosphate + NAD+ (R00189, EC 6.3.1.5). Catalysed by NAD+ synthase: QQW98_06195.

[Reaction sequence 24]
(1) D-Fructose 6-phosphate + D-Glyceraldehyde 3-phosphate <=> D-Erythrose 4-phosphate + D-Xylulose 5-phosphate (R01067, EC 2.2.1.1). Catalysed by transketolase: tkt (QQW98_12545).
(2) D-Erythrose 4-phosphate + D-Fructose 6-phosphate <=> Sedoheptulose 7-phosphate + D-Glyceraldehyde 3-phosphate. Sedoheptulose 7-phosphate + D-Glyceraldehyde 3-phosphate <=> D-Erythrose 4-phosphate + D-Fructose 6-phosphate (R08575, EC 2.2.1.2). Catalysed by transaldolase: fsa (QQW98_00240).
(3) Sedoheptulose 7-phosphate + D-Glyceraldehyde 3-phosphate <=> D-Ribose 5-phosphate + D-Xylulose 5-phosphate (R01641, EC 2.2.1.1). Catalysed by transketolase: tkt.
(4) D-Xylulose 5-phosphate <=> D-Ribulose 5-phosphate. D-Ribulose 5-phosphate <=> D-Xylulose 5-phosphate (R01529, EC 5.1.3.1). Catalysed by ribulose-phosphate 3-epimerase: rpe (QQW98_05640).
(5) D-Ribulose 5-phosphate <=> D-Ribose 5-phosphate. D-Ribose 5-phosphate <=> D-Ribulose 5-phosphate (R01056, EC 5.3.1.6). Catalysed by ribose 5-phosphate isomerase B: QQW98_12125.

[Reaction sequence 25]
(1) Pantothenate <=> D-4'-Phosphopantothenate. ATP + Pantothenate <=> ADP + D-4'-Phosphopantothenate (R03018, EC 2.7.1.33). Catalysed by type III pantothenate kinase: QQW98_11035.
(2) D-4'-Phosphopantothenate <=> (R)-4'-Phosphopantothenoyl-L-cysteine. CTP + D-4'-Phosphopantothenate + L-Cysteine <=> CMP + Diphosphate + (R)-4'-Phosphopantothenoyl-L-cysteine (R04231, EC 6.3.2.5). Catalysed by phosphopantothenoylcysteine decarboxylase / phosphopantothenate---cysteine ligase: QQW98_07185.
(3) (R)-4'-Phosphopantothenoyl-L-cysteine <=> Pantetheine 4'-phosphate. (R)-4'-Phosphopantothenoyl-L-cysteine <=> Pantetheine 4'-phosphate + CO2 (R03269, EC 4.1.1.36). Catalysed by phosphopantothenoylcysteine decarboxylase / phosphopantothenate---cysteine ligase: QQW98_07185.
(4) Pantetheine 4'-phosphate <=> Dephospho-CoA. ATP + Pantetheine 4'-phosphate <=> Diphosphate + Dephospho-CoA (R03035, EC 2.7.7.3). Catalysed by pantetheine-phosphate adenylyltransferase: coaD (QQW98_12185).
(5) Dephospho-CoA <=> CoA. ATP + Dephospho-CoA <=> ADP + CoA (R00130, EC 2.7.1.24). Catalysed by dephospho-CoA kinase: coaE (QQW98_05075).

[Reaction sequence 26]
(1) GTP <=> (8S)-3',8-Cyclo-7,8-dihydroguanosine 5'-triphosphate. GTP + S-Adenosyl-L-methionine + Reduced acceptor <=> (8S)-3',8-Cyclo-7,8-dihydroguanosine 5'-triphosphate + 5'-Deoxyadenosine + L-Methionine + Acceptor (R09394, EC 4.1.99.22). Catalysed by GTP 3',8-cyclase: moaA (QQW98_00895).
(2) (8S)-3',8-Cyclo-7,8-dihydroguanosine 5'-triphosphate <=> Precursor Z. (8S)-3',8-Cyclo-7,8-dihydroguanosine 5'-triphosphate + H2O <=> Precursor Z + Diphosphate (R11372, EC 4.6.1.17). Catalysed by cyclic pyranopterin monophosphate synthase: moaC (QQW98_09220).
(3) Precursor Z <=> Molybdopterin. Precursor Z + 2 Thiocarboxy-[sulfur-carrier protein] <=> Molybdopterin + 2 Sulfur-carrier protein (R09395, EC 2.8.1.12). Catalysed by molybdopterin synthase catalytic subunit: QQW98_00885.
(4) Molybdopterin <=> Adenylated molybdopterin. ATP + Molybdopterin <=> Diphosphate + Adenylated molybdopterin (R09726, EC 2.7.7.75). Catalysed by molybdopterin adenylyltransferase: moaB (QQW98_09225).
(5) Adenylated molybdopterin <=> Molybdoenzyme molybdenum cofactor. Adenylated molybdopterin + Molybdate <=> Molybdoenzyme molybdenum cofactor + AMP + H2O (R09735, EC 2.10.1.1). Catalysed by molybdopterin molybdotransferase: QQW98_09215.

[Reaction sequence 27]
(1) IMP <=> N6-(1,2-Dicarboxyethyl)-AMP. GTP + IMP + L-Aspartate <=> GDP + Orthophosphate + N6-(1,2-Dicarboxyethyl)-AMP (R01135, EC 6.3.4.4). Catalysed by adenylosuccinate synthase: QQW98_09535.
(2) N6-(1,2-Dicarboxyethyl)-AMP <=> AMP. N6-(1,2-Dicarboxyethyl)-AMP <=> Fumarate + AMP (R01083, EC 4.3.2.2). Catalysed by adenylosuccinate lyase: purB.
(3) AMP <=> ADP. ATP + AMP <=> 2 ADP (R00127, EC 2.7.4.3). Catalysed by adenylate kinase: QQW98_09930.
(4) ADP <=> ATP. ATP + NDP <=> ADP + Nucleoside triphosphate (R00331, EC 2.7.4.6). Catalysed by nucleoside-diphosphate kinase: ndk.

[Reaction sequence 28]
(1) beta-D-Glucose 6-phosphate <=> D-Glucono-1,5-lactone 6-phosphate. beta-D-Glucose 6-phosphate + NADP+ <=> D-Glucono-1,5-lactone 6-phosphate + NADPH + H+ (R02736, EC 1.1.1.363, 1.1.1.49). Catalysed by glucose-6-phosphate 1-dehydrogenase: zwf (QQW98_07860).
(2) D-Glucono-1,5-lactone 6-phosphate <=> 6-Phospho-D-gluconate. D-Glucono-1,5-lactone 6-phosphate + H2O <=> 6-Phospho-D-gluconate (R02035, EC 3.1.1.31). Catalysed by 6-phosphogluconolactonase: QQW98_08550.
(3) 6-Phospho-D-gluconate <=> 2-Dehydro-3-deoxy-6-phospho-D-gluconate. 6-Phospho-D-gluconate <=> 2-Dehydro-3-deoxy-6-phospho-D-gluconate + H2O (R02036, EC 4.2.1.12). Catalysed by phosphogluconate dehydratase: edd (QQW98_07855).
(4) 2-Dehydro-3-deoxy-6-phospho-D-gluconate <=> D-Glyceraldehyde 3-phosphate + Pyruvate (R05605, EC 4.1.2.14). Catalysed by 2-dehydro-3-deoxyphosphogluconate aldolase / (4S)-4-hydroxy-2-oxoglutarate aldolase: eda (QQW98_07845).

[Reaction sequence 29]
(1) Glycine + Lipoylprotein <=> [Protein]-S8-aminomethyldihydrolipoyllysine + CO2 (R03425, EC 1.4.4.2). Catalysed by glycine cleavage system P protein (glycine dehydrogenase) subunit 1: gcvPA (QQW98_00425); glycine cleavage system P protein (glycine dehydrogenase) subunit 2: gcvPB (QQW98_00420).
(2) [Protein]-S8-aminomethyldihydrolipoyllysine + Tetrahydrofolate <=> Dihydrolipoylprotein + 5,10-Methylenetetrahydrofolate + Ammonia (R04125, EC 2.1.2.10). Catalysed by glycine cleavage system T protein (aminomethyltransferase): gcvT (QQW98_00435).
(3) Dihydrolipoylprotein <=> Lipoylprotein. Dihydrolipoylprotein + NAD+ <=> Lipoylprotein + NADH + H+ (R03815, EC 1.8.1.4). Catalysed by dihydrolipoyl dehydrogenase: lpdA.

Name of this pathway: Metabolic pathways - Pseudoblastomonas flavescens
KEGG pathway aflv01100
